AGORA2 Streptococcus pneumoniae GA62681: Propanoate metabolism
Organism: Streptococcus pneumoniae GA62681
3 reactions and 4 genes.

1. 2-Oxobutanoate formate lyase (OBTFL), EC 2.3.1.54
   2-Oxobutanoate + Coenzyme A → Formate + Propanoyl-CoA  (cytosol)
   Genes: CN36_RS05460 or CN36_RS04580

2. Phosphate acetyltransferase (PTA2), EC 2.3.1.8
   hydrogenphosphate + Propanoyl-CoA → Coenzyme A + Propanoyl phosphate  (cytosol)
   Genes: CN36_RS08355

3. Propionate kinase (PPAKr), EC 2.7.2.1
   ADP + Propanoyl phosphate ⇌ ATP + Propionate  (cytosol)
   Genes: CN36_RS12775